One subsystem of 2702.173 (emmamglass/bacterialvaginosis_interactions), a genome-scale metabolic model of Gardnerella vaginalis: 3 reactions and 3 genes.
The model file names no subsystems; reactions are grouped by the subsystem or pathway that their identifiers have in BiGG, VMH, KEGG or MetaCyc, so a group may be only a fragment of its pathway.
Gene identifiers with a prefix, such as gvg:HMPREF0421_20576, appear to be sequence matches in KEGG and can belong to other species.

reaction | equation | compartment | EC | gene rule | PMID
D-fructose-6-phosphate D-erythrose-4-phosphate-lyase (adding phosphate, acetyl-phosphate-forming) | 6-O-phosphonato-beta-D-fructofuranose + Phosphate => D-Erythrose4-phosphate + H2O + Acetylphosphate | cytosol | 4.1.2.22 | gvg:HMPREF0421_20576 | -
Sedoheptulose 1,7-Bisphosphate D-Glyceraldehyde-3-Phosphate-Lyase | Glycerone-phosphate + D-Erythrose4-phosphate <=> Sedoheptulose 1,7-bisphosphate | cytosol | 4.1.2.-, 4.1.2.13 | gva:HMPREF0424_0114 | -
Transketolase, Putative | D-fructose-6-phosphate + Glyceraldehyde3-phosphate <=> D-Xylulose5-phosphate + D-Erythrose4-phosphate | cytosol | 2.2.1.1 | gva:HMPREF0424_0902 | -

Genes: gvg:HMPREF0421_20576, gva:HMPREF0424_0114, gva:HMPREF0424_0902

Subsystem: Carbon fixation in photosynthetic organisms